Pathway: Porphyrin metabolism - Leptospira borgpetersenii JB197
KEGG pathway lbj00860
Organism: Leptospira borgpetersenii JB197 (Prokaryotes > Bacteria > Spirochaetota > Leptospira)
Projected from a reference pathway through KEGG orthologs, so not all of it need apply to this organism.
Class: Metabolism > Metabolism of cofactors and vitamins

Porphyrins are a group of chemical compounds with the backbone ring structure consisting of four linked pyrrole units. Metal complexes of porphyrins, as well as those of corrinoids with the one-carbon shorter ring structure, play important biological roles. They include iron-containing heme, magnesium-containing chlorophyll, nickel-containing coenzyme F430 and cobalt-containing cobamide (such as vitamin B12 coenzyme) as shown in this map.

Cobalamin biosynthesis, cobyrinate a,c-diamide => cobalamin (module M00122, complete in this genome):
1) Cob(II)yrinate a,c diamide => Adenosyl cobyrinate a,c diamide. 2 ATP + 2 Cob(II)yrinate a,c diamide + [Reduced NADPH---hemoprotein reductase] <=> 2 Triphosphate + 2 Adenosyl cobyrinate a,c diamide + [Oxidized NADPH---hemoprotein reductase] (R12184, EC 2.5.1.17). Catalysed by cob(I)alamin adenosyltransferase: LBJ_1260; cob(I)alamin adenosyltransferase: cobA_cobO (LBJ_4187).
2) Adenosyl cobyrinate a,c diamide => Adenosyl cobyrinate hexaamide. Adenosyl cobyrinate a,c diamide + 4 L-Glutamine + 4 ATP + 4 H2O <=> Adenosyl cobyrinate hexaamide + 4 L-Glutamate + 4 Orthophosphate + 4 ADP (R05225, EC 6.3.5.10). Catalysed by adenosylcobyric acid synthase: cobQ (LBJ_4191).
3) Adenosyl cobyrinate hexaamide => Adenosyl cobinamide. ATP + Adenosyl cobyrinate hexaamide + (R)-1-Aminopropan-2-ol <=> ADP + Orthophosphate + Adenosyl cobinamide (R07302, EC 6.3.1.10). Catalysed by adenosylcobinamide-phosphate synthase: cobD (LBJ_4192).
4) Adenosyl cobinamide => Adenosyl cobinamide phosphate. Adenosyl cobinamide + ATP <=> Adenosyl cobinamide phosphate + ADP (R05221, EC 2.7.1.156). Catalysed by adenosylcobinamide kinase / adenosylcobinamide-phosphate guanylyltransferase: cobU (LBJ_4190). Alternatively: Adenosyl cobinamide + GTP <=> Adenosyl cobinamide phosphate + GDP (R06558, EC 2.7.1.156). Catalysed by adenosylcobinamide kinase / adenosylcobinamide-phosphate guanylyltransferase: cobU.
Alternative to steps 3-4: Adenosyl cobyrinate hexaamide => Adenosyl cobinamide phosphate. Adenosyl cobyrinate hexaamide + D-1-Aminopropan-2-ol O-phosphate + ATP <=> Adenosyl cobinamide phosphate + ADP + Orthophosphate (R06529, EC 6.3.1.10). Catalysed by adenosylcobinamide-phosphate synthase: cobD.
5) Adenosyl cobinamide phosphate => Adenosine-GDP-cobinamide. Adenosyl cobinamide phosphate + GTP <=> Adenosine-GDP-cobinamide + Diphosphate (R05222, EC 2.7.7.62). Catalysed by adenosylcobinamide kinase / adenosylcobinamide-phosphate guanylyltransferase: cobU.
6) New starting compound: Dimethylbenzimidazole => N1-(5-Phospho-alpha-D-ribosyl)-5,6-dimethylbenzimidazole. Nicotinate D-ribonucleotide + Dimethylbenzimidazole <=> Nicotinate + N1-(5-Phospho-alpha-D-ribosyl)-5,6-dimethylbenzimidazole + H+ (R04148, EC 2.4.2.21). Catalysed by nicotinate-nucleotide--dimethylbenzimidazole phosphoribosyltransferase: cobT (LBJ_2826).
7) N1-(5-Phospho-alpha-D-ribosyl)-5,6-dimethylbenzimidazole => alpha-Ribazole. N1-(5-Phospho-alpha-D-ribosyl)-5,6-dimethylbenzimidazole + H2O <=> alpha-Ribazole + Orthophosphate (R04594, EC 3.1.3.73). Catalysed by alpha-ribazole phosphatase: gpmB (LBJ_2828).
8) Adenosine-GDP-cobinamide + alpha-Ribazole => Cobamide coenzyme. Cobamide coenzyme + GMP <=> Adenosine-GDP-cobinamide + alpha-Ribazole (R05223, EC 2.7.8.26). Catalysed by adenosylcobinamide-GDP ribazoletransferase: cobS (LBJ_2827).

Cobalamin biosynthesis, anaerobic, uroporphyrinogen III => sirohydrochlorin => cobyrinate a,c-diamide (module M00924, partly present):
1) Uroporphyrinogen III => Precorrin 2. 2 S-Adenosyl-L-methionine + Uroporphyrinogen III <=> 2 S-Adenosyl-L-homocysteine + Precorrin 2 (R03194, EC 2.1.1.107). Catalysed by uroporphyrin-III C-methyltransferase: LBJ_2839.
2) Precorrin 2 => Sirohydrochlorin. Precorrin 2 + NAD+ <=> Sirohydrochlorin + NADH + H+ (R03947, EC 1.3.1.76). Catalysed by precorrin-2 dehydrogenase: cysG (LBJ_2838).
3) Sirohydrochlorin => Cobalt-sirohydrochlorin. Sirohydrochlorin + Cobalt ion <=> Cobalt-sirohydrochlorin + 2 H+ (R05807, EC 4.99.1.3). Catalysed by sirohydrochlorin cobaltochelatase: LBJ_4177.
4) Cobalt-sirohydrochlorin => Cobalt-factor III. Cobalt-sirohydrochlorin + S-Adenosyl-L-methionine <=> Cobalt-factor III + S-Adenosyl-L-homocysteine (R05808, EC 2.1.1.151). Catalysed by precorrin-2/cobalt-factor-2 C20-methyltransferase: cobF (LBJ_4183).
5) Cobalt-factor III => Cobalt-precorrin 4. S-Adenosyl-L-methionine + Cobalt-factor III + Reduced acceptor <=> S-Adenosyl-L-homocysteine + Cobalt-precorrin 4 + Acceptor (R11580, EC 2.1.1.272). Catalysed by precorrin-3B C17-methyltransferase / cobalt-factor III methyltransferase: cobJ (LBJ_4185).
6) Cobalt-precorrin 4 => Cobalt-precorrin 5A. Cobalt-precorrin 4 + S-Adenosyl-L-methionine <=> Cobalt-precorrin 5A + S-Adenosyl-L-homocysteine (R05810, EC 2.1.1.271). Catalysed by precorrin-4/cobalt-precorrin-4 C11-methyltransferase: cobM (LBJ_4186).
7) Cobalt-precorrin 5A => Cobalt-precorrin 5B. Cobalt-precorrin 5A + H2O <=> Cobalt-precorrin 5B + Acetaldehyde (R07772, EC 3.7.1.12). Catalysed by cobalt-precorrin 5A hydrolase: cbiG (LBJ_4184).
8) Cobalt-precorrin 5B => Cobalt-precorrin 6. Cobalt-precorrin 5B + S-Adenosyl-L-methionine <=> Cobalt-precorrin 6 + S-Adenosyl-L-homocysteine (R07773, EC 2.1.1.195). Catalysed by cobalt-precorrin-5B (C1)-methyltransferase: cbiD (LBJ_4180).
9) Cobalt-precorrin 6 => Cobalt-dihydro-precorrin 6. Reaction R05812. No gene is listed for this step.
10) Cobalt-dihydro-precorrin 6 => Cobalt-precorrin 7. Cobalt-dihydro-precorrin 6 + S-Adenosyl-L-methionine <=> Cobalt-precorrin 7 + S-Adenosyl-L-homocysteine + CO2 (R07774, EC 2.1.1.196). Catalysed by precorrin-6B C5,15-methyltransferase / cobalt-precorrin-6B C5,C15-methyltransferase: cobL (LBJ_4182).
11) Cobalt-precorrin 7 => Cobalt-precorrin 8. Cobalt-precorrin 7 + S-Adenosyl-L-methionine <=> Cobalt-precorrin 8 + S-Adenosyl-L-homocysteine (R07775, EC 2.1.1.289). Catalysed by precorrin-6B C5,15-methyltransferase / cobalt-precorrin-6B C5,C15-methyltransferase: cobL.
12) Cobalt-precorrin 8 <=> Cobyrinate (R05814, EC 5.4.99.60). Catalysed by precorrin-8X/cobalt-precorrin-8 methylmutase: cobH (LBJ_4181).
13) Cobyrinate => Cob(II)yrinate a,c diamide. Cobyrinate + 2 L-Glutamine + 2 ATP + 2 H2O <=> Cob(II)yrinate a,c diamide + 2 L-Glutamate + 2 ADP + 2 Orthophosphate (R05815, EC 6.3.5.11). Catalysed by cobyrinic acid a,c-diamide synthase: cobB (LBJ_4188).

Heme biosynthesis, plants and bacteria, glutamate => heme (module M00121, partly present):
1) L-Glutamate => L-Glutamyl-tRNA(Glu). Reaction R05578. No gene is listed for this step.
2) L-Glutamyl-tRNA(Glu) => (S)-4-Amino-5-oxopentanoate. L-Glutamyl-tRNA(Glu) + NADPH + H+ <=> (S)-4-Amino-5-oxopentanoate + tRNA(Glu) + NADP+ (R04109, EC 1.2.1.70). Catalysed by glutamyl-tRNA reductase: hemA (LBJ_4008).
3) (S)-4-Amino-5-oxopentanoate => 5-Aminolevulinate. 5-Aminolevulinate <=> (S)-4-Amino-5-oxopentanoate (R02272, EC 5.4.3.8). Catalysed by glutamate-1-semialdehyde 2,1-aminomutase: hemL (LBJ_4011).
4) 5-Aminolevulinate => Porphobilinogen. 2 5-Aminolevulinate <=> Porphobilinogen + 2 H2O (R00036, EC 4.2.1.24). Catalysed by porphobilinogen synthase: hemB (LBJ_4010).
5) Porphobilinogen => Hydroxymethylbilane. 4 Porphobilinogen + H2O <=> Hydroxymethylbilane + 4 Ammonia (R00084, EC 2.5.1.61). Catalysed by hydroxymethylbilane synthase: hemCD (LBJ_4009).
6) Hydroxymethylbilane => Uroporphyrinogen III. Reaction R03165. No gene is listed for this step.
7) Uroporphyrinogen III => Coproporphyrinogen III. Uroporphyrinogen III <=> Coproporphyrinogen III + 4 CO2 (R03197, EC 4.1.1.37). Catalysed by uroporphyrinogen decarboxylase: hemE (LBJ_4014).
8) Coproporphyrinogen III => Protoporphyrinogen IX. Coproporphyrinogen III + 2 S-Adenosyl-L-methionine <=> Protoporphyrinogen IX + 2 CO2 + 2 L-Methionine + 2 5'-Deoxyadenosine (R06895, EC 1.3.98.3). Catalysed by oxygen-independent coproporphyrinogen III oxidase: hemN (LBJ_4015).
9) Protoporphyrinogen IX => Protoporphyrin. Protoporphyrinogen IX + 3 Oxygen <=> Protoporphyrin + 3 Hydrogen peroxide (R03222, EC 1.3.3.4). Catalysed by protoporphyrinogen/coproporphyrinogen III oxidase: hemY (LBJ_4017).
10) Protoporphyrin => Heme. Protoporphyrin + Fe2+ <=> Heme + 2 H+ (R00310, EC 4.98.1.1). Catalysed by protoporphyrin/coproporphyrin ferrochelatase: hemH (LBJ_4018).

Heme biosynthesis, bacteria, glutamyl-tRNA => coproporphyrin III => heme (module M00926, partly present):
1) L-Glutamyl-tRNA(Glu) => (S)-4-Amino-5-oxopentanoate. Reaction R04109 (hemA), as in step 2 of module M00121.
2) (S)-4-Amino-5-oxopentanoate => 5-Aminolevulinate. Reaction R02272 (hemL), as in step 3 of module M00121.
3) 5-Aminolevulinate => Porphobilinogen. Reaction R00036 (hemB), as in step 4 of module M00121.
4) Porphobilinogen => Hydroxymethylbilane. Reaction R00084 (hemCD), as in step 5 of module M00121.
5) Hydroxymethylbilane => Uroporphyrinogen III. Reaction R03165. No gene is listed for this step.
6) Uroporphyrinogen III => Coproporphyrinogen III. Reaction R03197 (hemE), as in step 7 of module M00121.
7) Coproporphyrinogen III => Coproporphyrin III. Coproporphyrinogen III + 3 Oxygen <=> Coproporphyrin III + 3 Hydrogen peroxide (R04178, EC 1.3.3.15). Catalysed by protoporphyrinogen/coproporphyrinogen III oxidase: hemY.
8) Coproporphyrin III => Fe-coproporphyrin III. Fe-coproporphyrin III + 2 H+ <=> Coproporphyrin III + Fe2+ (R11329, EC 4.99.1.9). Catalysed by protoporphyrin/coproporphyrin ferrochelatase: hemH.
9) Fe-coproporphyrin III => Heme. Reaction R11522. No gene is listed for this step.

Cobalamin biosynthesis, aerobic, uroporphyrinogen III => precorrin 2 => cobyrinate a,c-diamide (module M00925, partly present):
1) Uroporphyrinogen III => Precorrin 2. Reaction R03194 (LBJ_2839), as in step 1 of module M00924.
2) Precorrin 2 => Precorrin 3A. S-Adenosyl-L-methionine + Precorrin 2 <=> S-Adenosyl-L-homocysteine + Precorrin 3A + H+ (R03948, EC 2.1.1.130). Catalysed by precorrin-2/cobalt-factor-2 C20-methyltransferase: cobF.
3) Precorrin 3A => Precorrin 3B. Reaction R05217. No gene is listed for this step.
4) Precorrin 3B => Precorrin 4. S-Adenosyl-L-methionine + Precorrin 3B <=> S-Adenosyl-L-homocysteine + Precorrin 4 (R05180, EC 2.1.1.131). Catalysed by precorrin-3B C17-methyltransferase / cobalt-factor III methyltransferase: cobJ.
5) Precorrin 4 => Precorrin 5. S-Adenosyl-L-methionine + Precorrin 4 <=> S-Adenosyl-L-homocysteine + Precorrin 5 (R05181, EC 2.1.1.133). Catalysed by precorrin-4/cobalt-precorrin-4 C11-methyltransferase: cobM.
6) Precorrin 5 => Precorrin 6X. Reaction R05219. No gene is listed for this step.
7) Precorrin 6X => Precorrin 6Y. Reaction R05150. No gene is listed for this step.
8) Precorrin 6Y => Precorrin 8X. 2 S-Adenosyl-L-methionine + Precorrin 6Y <=> 2 S-Adenosyl-L-homocysteine + Precorrin 8X + CO2 (R05149, EC 2.1.1.132). Catalysed by precorrin-6B C5,15-methyltransferase / cobalt-precorrin-6B C5,C15-methyltransferase: cobL.
9) Precorrin 8X <=> Hydrogenobyrinate (R05177, EC 5.4.99.61). Catalysed by precorrin-8X/cobalt-precorrin-8 methylmutase: cobH.
10) Hydrogenobyrinate => Hydrogenobyrinate a,c diamide. Hydrogenobyrinate + 2 L-Glutamine + 2 ATP + 2 H2O <=> Hydrogenobyrinate a,c diamide + 2 Orthophosphate + 2 L-Glutamate + 2 ADP (R05224, EC 6.3.5.9). Catalysed by cobyrinic acid a,c-diamide synthase: cobB.
11) Hydrogenobyrinate a,c diamide => Cob(II)yrinate a,c diamide. Reaction R05227. No gene is listed for this step.

Further reactions:
Cob(I)yrinate a,c diamide => Adenosyl cobyrinate a,c diamide. Cob(I)yrinate a,c diamide + ATP <=> Adenosyl cobyrinate a,c diamide + Triphosphate (R05220, EC 2.5.1.17). Catalysed by cob(I)alamin adenosyltransferase: LBJ_1260; cob(I)alamin adenosyltransferase: cobA_cobO.
Uroporphyrinogen I => Coproporphyrinogen I. Uroporphyrinogen I <=> Coproporphyrinogen I + 4 CO2 (R04972, EC 4.1.1.37). Catalysed by uroporphyrinogen decarboxylase: hemE.
Fe2+ => Fe3+. Oxygen + 4 Fe2+ + 4 H+ <=> 4 Fe3+ + 2 H2O (R00078, EC 1.16.3.1). Catalysed by bacterioferritin: bfr (LBJ_1019).
Heme => Heme O. Heme + H2O + trans,trans-Farnesyl diphosphate <=> Heme O + Diphosphate (R07411, EC 2.5.1.141). Catalysed by heme o synthase: cyoE (LBJ_2799).
Heme O => Heme A. Heme O + H2O + 2 Acceptor <=> Heme A + 2 Reduced acceptor (R07412, EC 1.17.99.9). Catalysed by heme a synthase: ctaA (LBJ_2798).
Heme => Biliverdin + Fe2+. Heme + 6 Reduced ferredoxin + 3 Oxygen + 6 H+ <=> Biliverdin + Fe2+ + CO + 6 Oxidized ferredoxin + 3 H2O (R11579, EC 1.14.15.20). Catalysed by heme oxygenase (biliverdin-producing, ferredoxin): LBJ_4165.
Cob(I)alamin => Cobamide coenzyme. ATP + Cob(I)alamin <=> Triphosphate + Cobamide coenzyme (R01492, EC 2.5.1.17). Catalysed by cob(I)alamin adenosyltransferase: LBJ_1260; cob(I)alamin adenosyltransferase: cobA_cobO.
Cobinamide => Adenosyl cobinamide. ATP + Cobinamide <=> Triphosphate + Adenosyl cobinamide (R07268, EC 2.5.1.17). Catalysed by cob(I)alamin adenosyltransferase: LBJ_1260; cob(I)alamin adenosyltransferase: cobA_cobO.

Modules complete in this genome:
Cobalamin biosynthesis, cobyrinate a,c-diamide => cobalamin (M00122)
